1496.3071.PATRIC.KEGGprot.bhi (csbl/cdifficile_diet_interactions): Butanoate metabolism
Organism: an organism or community that the file does not name
7 reactions and 16 genes.
The model file names no subsystems; reactions are grouped by the subsystem or pathway that their identifiers have in BiGG, VMH, KEGG or MetaCyc, so a group may be only a fragment of its pathway.
Gene identifiers with a prefix, such as ddf:DEFDS_1240, appear to be sequence matches in KEGG and can belong to other species.

1. Butanoyl-Coa:Phosphate Butanoyltransferase (rxn00871_c), EC 2.3.1.19
   Phosphate + Butyryl-CoA ⇌ Butanoylphosphate + CoA  (cytosol)
   Genes: ddf:DEFDS_1240 or cdf:CD630_24250 or cni:Calni_0776 or cdf:CD630_07150 or cdf:CD630_01120

2. Atp:Butanoate 1-Phosphotransferase (rxn01236_c), EC 2.7.2.7
   Butyrate + ATP ⇌ Butanoylphosphate + ADP  (cytosol)
   Genes: cdf:CD630_01130 or cdf:CD630_23790 or cdf:CD630_24260

3. Vinylacetyl-CoA delta3-delta2-isomerase (rxn02171_c), EC 5.3.3.3
   3-Butenoyl-CoA ⇌ Crotonyl-CoA  (cytosol)
   Genes: cdf:CD630_23410

4. Succinate-Semialdehyde:Nadp+ Oxidoreductase (Coa-Acylating) (rxn16140_c), EC 1.2.1.76
   NADPH + H+ + Succinyl-CoA ⇌ NADP + CoA + 4-Oxobutanoate  (cytosol)
   Genes: cdf:CD630_23420

5. 4-Hydroxybutanoate:NAD+ oxidoreductase (rxn38972_c), EC 1.1.1.61, 1.2.1.16
   4-Oxobutanoate + NADH + H+ ⇌ 4-Hydroxybutanoate + NAD  (cytosol)
   Genes: cdf:CD630_23380

6. RXN-8889 (rxn25216_c), EC 2.8.3.-
   Acetyl-CoA + 4-Hydroxybutanoate ⇌ 4-Hydroxybutyryl-CoA + Acetate  (cytosol)
   Genes: med:MELS_0437 or ctyk:CTK_C07660 or cdf:CD630_23390

7. Butanoyl-CoA:acetate CoA-transferase (rxn00875_c), EC 2.8.3.8
   Acetate + Butyryl-CoA ⇌ Acetyl-CoA + Butyrate  (cytosol)
   Genes: cdc:CD196_2518 or cdf:CD630_26780